glyoxylate assimilation in an organism or community that the file does not name
Subsystem of C_scindens_ATCC35704 (cumbof/muODE), a genome-scale metabolic model of an organism or community that the file does not name. It holds 4 reactions and 3 genes.

reaction | equation | compartment | EC | gene rule | PMID
rxn00532_c0: 3-oxopropanoate:NADP+ oxidoreductase (CoA-malonylating) | NADP + CoA + 3-Oxopropanoate <-> H+ + NADPH + Malonyl-CoA | cytosol | 1.2.1.18 | CP036170_1_2215 | -
rxn05321_c0: Acetyl-CoA carbon-dioxide ligase | Acetyl-CoA + carboxybiotin -> Malonyl-CoA + BIOT | cytosol | 2.1.3.15 | CP036170_1_584 | -
rxn06672_c0: biotin-carboxyl-carrier-protein:carbon-dioxide ligase (ADP-forming) | ATP + H2CO3 + Holo-[carboxylase] -> Phosphate + H+ + ADP + Carboxybiotin-carboxyl-carrier protein | cytosol | 6.3.4.14 | CP036170_1_585 | -
rxn06673_c0: Acetyl-CoA:carbon-dioxide ligase (ADP-forming) | Acetyl-CoA + Carboxybiotin-carboxyl-carrier protein -> Malonyl-CoA + Holo-[carboxylase] | cytosol | 2.1.3.15 | CP036170_1_584 | -